Cardiolipin Biosynthesis CL(a-13:0/i-12:0/a-17:0/18:2(9Z,11Z)) (SMP0045311, PW046217)

Organism: Homo sapiens
Category: Metabolite Pathway / Disease

Reactions
1. NADH + Dihydroxyacetone phosphate + Hydrogen Ion => NAD + Glycerol 3-phosphate; catalysed by Glycerol-3-phosphate dehydrogenase [NAD(+)], cytoplasmic (GPD1)
2. Anteisotridecanoyl-CoA + Glycerol 3-phosphate => Coenzyme A + LPA(a-13:0/0:0); catalysed by Glycerol-3-phosphate acyltransferase 1, mitochondrial (GPAM)
3. Isododecanoyl-CoA + LPA(a-13:0/0:0) => Coenzyme A + PA(a-13:0/i-12:0); catalysed by 1-acyl-sn-glycerol-3-phosphate acyltransferase epsilon (AGPAT5)
4. PA(a-13:0/i-12:0) + Cytidine triphosphate => CDP-DG(a-13:0/i-12:0) + Pyrophosphate; catalysed by Phosphatidate cytidylyltransferase 2 (CDS2); EC 2.7.7.41
5. CDP-DG(a-13:0/i-12:0) + Glycerol 3-phosphate => Cytidine monophosphate + PGP(a-13:0/i-12:0); catalysed by CDP-diacylglycerol--glycerol-3-phosphate 3-phosphatidyltransferase, mitochondrial (PGS1); EC 2.7.8.5
6. Water + PGP(a-13:0/i-12:0) => PG(a-13:0/i-12:0) + Phosphate; catalysed by Phosphatidylglycerophosphatase and protein-tyrosine phosphatase 1 (PTPMT1)
7. CDP-DG(a-17:0/18:2(9Z,11Z)) + PG(a-13:0/i-12:0) => Cytidine monophosphate + CL(a-13:0/i-12:0/a-17:0/18:2(9Z,11Z)); catalysed by Cardiolipin synthase (CRLS1)

Linked pathways
Glycolysis via Dihydroxyacetone phosphate

Proteins
Phosphatidate cytidylyltransferase 2 (CDS2, O95674); Cardiolipin synthase (CRLS1, Q9UJA2); CDP-diacylglycerol--glycerol-3-phosphate 3-phosphatidyltransferase, mitochondrial (PGS1, Q32NB8); Glycerol-3-phosphate acyltransferase 1, mitochondrial (GPAM, Q9HCL2); Glycerol-3-phosphate dehydrogenase [NAD(+)], cytoplasmic (GPD1, P21695); Phosphatidylglycerophosphatase and protein-tyrosine phosphatase 1 (PTPMT1, Q8WUK0); 1-acyl-sn-glycerol-3-phosphate acyltransferase epsilon (AGPAT5, Q9NUQ2)

Metabolites
Anteisotridecanoyl-CoA; CDP-DG(a-13:0/i-12:0); CDP-DG(a-17:0/18:2(9Z,11Z)); CL(a-13:0/i-12:0/a-17:0/18:2(9Z,11Z)); Coenzyme A; Cytidine monophosphate; Cytidine triphosphate; Dihydroxyacetone phosphate; Glycerol 3-phosphate; Hydrogen Ion; Isododecanoyl-CoA; LPA(a-13:0/0:0); NAD; NADH; PA(a-13:0/i-12:0); PG(a-13:0/i-12:0); PGP(a-13:0/i-12:0); Phosphate; Pyrophosphate; Water

Description
Cardiolipin (CL) is an important component of the inner mitochondrial membrane where it constitutes about 20% of the total lipid composition. It is essential for the optimal function of numerous enzymes that are involved in mitochondrial energy metabolism. (Wikipedia) Cardiolipin biosynthesis occurs mainly in the mitochondria, but there also exists an alternative synthesis route for CDP-diacylglycerol that takes place in the endoplasmic reticulum. This second route may supplement this pathway. All membrane-localized enzymes are coloured dark green in the image. First, dihydroxyacetone phosphate (or glycerone phosphate) from glycolysis is used by the cytosolic enzyme glycerol-3-phosphate dehydrogenase [NAD(+)] to synthesize sn-glycerol 3-phosphate. Second, the mitochondrial outer membrane enzyme glycerol-3-phosphate acyltransferase esterifies an acyl-group to the sn-1 position of sn-glycerol 3-phosphate to form 1-acyl-sn-glycerol 3-phosphate (lysophosphatidic acid or LPA). Third, the enzyme 1-acyl-sn-glycerol-3-phosphate acyltransferase converts LPA into phosphatidic acid (PA or 1,2-diacyl-sn-glycerol 3-phosphate) by esterifying an acyl-group to the sn-2 position of the glycerol backbone. PA is then transferred to the inner mitochondrial membrane to continue cardiolipin synthesis. Fourth, magnesium-dependent phosphatidate cytidylyltransferase catalyzes the conversion of PA into CDP-diacylglycerol. Fifth, CDP-diacylglycerol--glycerol-3-phosphate 3-phosphatidyltransferase synthesizes phosphatidylglycerophosphate (PGP). Sixth, phosphatidylglycerophosphatase and protein-tyrosine phosphatase dephosphorylates PGP to form phosphatidylglycerol (PG). Last, cardiolipin synthase catalyzes the synthesis of cardiolipin by transferring a phosphatidyl group from a second CDP-diacylglycerol to PG. It requires a divalent metal cation cofactor. Newly synthesized cardiolipins undergo remodeling, a process carried out by the enzyme tafazzin. A mutated tafazzin gene disrupts this post-synthetic remodeling and causes Barth syndrome (BTHS), an X-linked human disease (PMID: 16973164). BTHS patients seem to lack acyl specificity and consequently, many potential cardiolipin species can exist (PMID: 16226238).

References
PMID 16678169, PMID 21173190, PMID 22409430, PMID 18238778, PMID 16460752, PMID 24549054, PMID 7772607, PMID 14702039, PMID 17974005